AGORA2 Bacteroides sp 3 1 19: Starch and sucrose metabolism
Organism: Bacteroides sp 3 1 19
22 reactions and 18 genes.

reaction | equation | compartment | EC | gene rule | PMID
BGLA: 1,4-beta-D-Glucan glucohydrolase | cellobiose + H2O → 2 D-glucose | cytosol | 3.2.1.21 | 469592.4.peg.1341 or 469592.4.peg.1917 or 469592.4.peg.4239 or 469592.4.peg.968 | -
MADGBG: beta-glucosidase (methyl-alpha-D-glucoside) | H2O + alpha-Methyl-D-glucoside ⇌ D-glucose + methanol | cytosol | 3.2.1.21 | 469592.4.peg.1341 or 469592.4.peg.1917 or 469592.4.peg.4239 or 469592.4.peg.968 | -
MBDGBG: beta-glucosidase | H2O + beta-Methylglucoside ⇌ D-glucose + methanol | cytosol | 3.2.1.21 | 469592.4.peg.1341 or 469592.4.peg.1917 or 469592.4.peg.4239 or 469592.4.peg.968 | -
DEXTRINASE: Maltodextrin glucosidase (dextrin) | Dextrin + 5 H2O → 6 D-glucose | cytosol | 3.2.1.20 | 469592.4.peg.1675 or 469592.4.peg.1699 | -
FFSD: beta-fructofuranosidase | H2O + Sucrose 6-phosphate → D-Fructose + D-Glucose 6-phosphate | cytosol | 3.2.1.26 | 469592.4.peg.240 | -
TRE6PS: alpha,alpha-trehalose-phosphate synthase (UDP-forming) | D-Glucose 6-phosphate + UDPglucose → H+ + alpha,alpha-Trehalose 6-phosphate + UDP | cytosol | 2.4.1.15 | 469592.4.peg.789 | -
TRE6PP: trehalose-phosphatase | H2O + alpha,alpha-Trehalose 6-phosphate → phosphate + Trehalose | cytosol | 3.1.3.12 | 469592.4.peg.789 | -
TREH: Alpha, Alpha-Trehalase | H2O + Trehalose → 2 D-glucose | cytosol | 3.2.1.28 | 469592.4.peg.90 | -
GLCP3: Glycogen phosphorylase | Glycogen + H+ + phosphate ⇌ D-Glucose 1-phosphate + glycogen(n-1) | cytosol | 2.4.1.1 | 469592.4.peg.2284 or 469592.4.peg.382 | -
G1PCT: Glucose-1-phosphate cytidylyltransferase (EC 2.7.7.33) | CTP + D-Glucose 1-phosphate + H+ ⇌ CDPglucose + Diphosphate | cytosol | 2.7.7.33 | 469592.4.peg.2784 | -
ISOMALT: Isomaltose 6-alpha-D-glucanohydrolase | H2O + Isomaltose, Brachiose → 2 D-glucose | cytosol | 3.2.1.10 | 469592.4.peg.1675 or 469592.4.peg.1699 | -
AMALT1: Amylomaltase (maltotriose) | Maltose + maltotriose → D-glucose + Maltotetraose | cytosol | 2.4.1.25 | 469592.4.peg.3843 | -
AMALT2: Amylomaltase (maltotetraose) | Maltose + Maltotetraose → D-glucose + maltopentaose | cytosol | 2.4.1.25 | 469592.4.peg.3843 | -
AMALT3: Amylomaltase (maltopentaose) | Maltose + maltopentaose → D-glucose + Maltohexaose | cytosol | 2.4.1.25 | 469592.4.peg.3843 | -
AMALT4: Amylomaltase (maltohexaose) | Maltose + Maltohexaose → D-glucose + maltoheptaose | cytosol | 2.4.1.25 | 469592.4.peg.3843 | -
MLTG5: Maltodextrin glucosidase (maltoheptaose) | H2O + maltoheptaose → D-glucose + Maltohexaose | cytosol | 3.2.1.1 | 469592.4.peg.1675 or 469592.4.peg.1699 | -
MLTG4: Maltodextrin glucosidase (maltohexaose) | H2O + Maltohexaose → D-glucose + maltopentaose | cytosol | 3.2.1.1 | 469592.4.peg.1675 or 469592.4.peg.1699 | -
MLTG3: Maltodextrin glucosidase (maltopentaose) | H2O + maltopentaose → D-glucose + Maltotetraose | cytosol | 3.2.1.1 | 469592.4.peg.1675 or 469592.4.peg.1699 | -
MLTG2: Maltodextrin glucosidase (maltotetraose) | H2O + Maltotetraose → D-glucose + maltotriose | cytosol | 3.2.1.1 | 469592.4.peg.1675 or 469592.4.peg.1699 | -
MLTG1: Maltodextrin Glucosidase (Maltotriose) | H2O + maltotriose → D-glucose + Maltose | cytosol | 3.2.1.20 | 469592.4.peg.1675 or 469592.4.peg.1699 | -
MALT: Alpha-Glucosidase | H2O + Maltose → 2 D-glucose | cytosol | 3.2.1.20 | 469592.4.peg.13 or 469592.4.peg.1675 or 469592.4.peg.1699 or 469592.4.peg.3813 or 469592.4.peg.426 or 469592.4.peg.996 | -
MALTATr: maltose O-acetyltransferase | Acetyl-CoA + Maltose ⇌ Acetyl-maltose + CoA | cytosol | 2.3.1.79 | 469592.4.peg.2765 | -